Transport in an organism or community that the file does not name
Subsystem of 161 (SBRG/bigg_models), a genome-scale metabolic model of an organism or community that the file does not name. It holds 32 reactions and 7 genes.

reaction | equation | compartment | EC | gene rule | PMID
L-gulonate transport | L-gulonate [extracellular] <-> L-gulonate [periplasm] | several | - | SDY_0861 | -
Octadecenoate transport via proton symport | octadecenoate (n-C18:1) [periplasm] + H+ [periplasm] -> H+ [cytosol] + octadecenoate (n-C18:1) [cytosol] | several | - | SDY_2550 | -
GLYBt6pp | Glycine betaine [periplasm] + H+ [periplasm] <-> H+ [cytosol] + Glycine betaine [cytosol] | several | - | SDY_4102 | -
Hexadecanoate transport via proton symport | Hexadecanoate (n-C16:0) [periplasm] + H+ [periplasm] -> Hexadecanoate (n-C16:0) [cytosol] + H+ [cytosol] | several | - | SDY_2545 | -
1-deoxy-d-xyluose transport | 1-deoxy-D-xylulose [extracellular] <-> 1-deoxy-D-xylulose [periplasm] | several | - | SDY_0861 | -
Nicotinamide riboside transport | N-Ribosylnicotinamide [periplasm] -> N-Ribosylnicotinamide [cytosol] | several | - | SDY_0695 | -
Octadecanoate transport via proton symport | octadecanoate (n-C18:0) [periplasm] + H+ [periplasm] -> H+ [cytosol] + octadecanoate (n-C18:0) [cytosol] | several | - | SDY_2550 | -
Tetradecanoate transport via proton symport | H+ [periplasm] + tetradecanoate (n-C14:0) [periplasm] -> H+ [cytosol] + tetradecanoate (n-C14:0) [cytosol] | several | - | SDY_2551 | -
Dodecanoate transport via proton symport | Dodecanoate (n-C12:0) [periplasm] + H+ [periplasm] -> H+ [cytosol] + Dodecanoate (n-C12:0) [cytosol] | several | - | SDY_2551 | -
Myo-inositol transport | H+ [periplasm] + myo-Inositol [periplasm] -> myo-Inositol [cytosol] + H+ [cytosol] | several | - | - | -
INSTt2r | myo-Inositol [extracellular] + H+ [extracellular] <-> H+ [cytosol] + myo-Inositol [cytosol] | several | - | - | -
Tricarballylate transport into periplasm | tricarballylate [extracellular] -> tricarballylate [periplasm] | several | - | - | -
L-leucine transport in via sodium symport | Sodium [periplasm] + L-Leucine [periplasm] <-> Sodium [cytosol] + L-Leucine [cytosol] | several | - | SDY_0336 | -
4-hydroxy-L-threonine transport | 4-Hydroxy-L-threonine [extracellular] <-> 4-Hydroxy-L-threonine [periplasm] | several | - | SDY_0861 | -
Citrate transport via succinate antiport (periplasm) | Succinate [cytosol] + Citrate [periplasm] -> Citrate [cytosol] + Succinate [periplasm] | several | - | - | -
Butyrate transport via proton symport, reversible (periplasm) | Butyrate (n-C4:0) [periplasm] + H+ [periplasm] <-> H+ [cytosol] + Butyrate (n-C4:0) [cytosol] | several | - | - | -
Psicoselysine transport via proton symport (periplasm) | psicoselysine [periplasm] + H+ [periplasm] -> H+ [cytosol] + psicoselysine [cytosol] | several | - | - | -
3-(3-hydroxyphenyl)propionate transport via proton symport, reversible (periplasm) | H+ [periplasm] + 3-(3-hydroxy-phenyl)propionate [periplasm] <-> H+ [cytosol] + 3-(3-hydroxy-phenyl)propionate [cytosol] | several | - | - | -
Cytosine transport in via proton symport (periplasm) | H+ [periplasm] + Cytosine [periplasm] -> H+ [cytosol] + Cytosine [cytosol] | several | - | - | -
D-galactonate transport via proton symport (periplasm) | D-Galactonate [periplasm] + H+ [periplasm] -> H+ [cytosol] + D-Galactonate [cytosol] | several | - | - | -
2-O-alpha-mannosyl-D-glycerate transport via PEP:Pyr PTS (periplasm) | 2(alpha-D-Mannosyl)-D-glycerate [periplasm] + Phosphoenolpyruvate [cytosol] -> Pyruvate [cytosol] + 2(alpha-D-Mannosyl-6-phosphate)-D-glycerate [cytosol] | several | - | - | -
L-xylulose transport in via proton symport (periplasm) | L-Xylulose [periplasm] + H+ [periplasm] -> H+ [cytosol] + L-Xylulose [cytosol] | several | - | - | -
D-allose transport via ABC system (periplasm) | ATP [cytosol] + D-Allose [periplasm] + H2O [cytosol] -> Phosphate [cytosol] + H+ [cytosol] + ADP [cytosol] + D-Allose [cytosol] | several | - | - | -
S-methylmethionine permease (periplasm) | S-Methyl-L-methionine [periplasm] + H+ [periplasm] -> S-Methyl-L-methionine [cytosol] + H+ [cytosol] | several | - | - | -
Cyanate transport via proton symport (periplasm) | Cyanate [periplasm] + H+ [periplasm] -> H+ [cytosol] + Cyanate [cytosol] | several | - | - | -
Acetoacetate transport via proton symport  (periplasm) | Acetoacetate [periplasm] + H+ [periplasm] <-> H+ [cytosol] + Acetoacetate [cytosol] | several | - | - | -
CYTDt2rpp | Cytidine [periplasm] + H+ [periplasm] <-> H+ [cytosol] + Cytidine [cytosol] | several | - | - | -
Xanthosine transport via proton symport (periplasm) | Xanthosine [periplasm] + H+ [periplasm] <-> H+ [cytosol] + Xanthosine [cytosol] | several | - | - | -
L-idonate transport via proton symport, reversible (periplasm) | L-Idonate [periplasm] + H+ [periplasm] <-> H+ [cytosol] + L-Idonate [cytosol] | several | 3.6.3 | - | -
5-Dehydro-D-gluconate transport via proton symport, reversible (periplasm) | 5-Dehydro-D-gluconate [periplasm] + H+ [periplasm] <-> H+ [cytosol] + 5-Dehydro-D-gluconate [cytosol] | several | - | - | -
URIt2rpp | H+ [periplasm] + Uridine [periplasm] <-> H+ [cytosol] + Uridine [cytosol] | several | - | - | -
3-hydroxycinnamic acid transport via proton symport, reversible (periplasm) | 3-hydroxycinnamic acid [periplasm] + H+ [periplasm] <-> H+ [cytosol] + 3-hydroxycinnamic acid [cytosol] | several | - | - | -

Genes: SDY_0861, SDY_2550, SDY_4102, SDY_2545, SDY_0695, SDY_2551, SDY_0336